Sulfur cycle - Aliarcobacter lanthieri
KEGG pathway alan01320
Organism: Aliarcobacter lanthieri (Prokaryotes > Bacteria > Campylobacterota > Aliarcobacter)
Projected from a reference pathway through KEGG orthologs, so not all of it need apply to this organism.
Class: Pathway map

## Assimilatory sulfate reduction, sulfate => H2S (module M00176, partly present)
(1) Sulfate => Adenylyl sulfate. ATP + Sulfate <=> Diphosphate + Adenylyl sulfate (R00529, EC 2.7.7.4). Catalysed by sulfate adenylyltransferase subunit 1: cysN (ALANTH_2209); sulfate adenylyltransferase subunit 2: cysD (ALANTH_2208).
(2) Adenylyl sulfate => 3'-Phosphoadenylyl sulfate. Reaction R00509. No gene is listed for this step.
(3) 3'-Phosphoadenylyl sulfate => Sulfite. Thioredoxin + 3'-Phosphoadenylyl sulfate <=> Thioredoxin disulfide + Sulfite + Adenosine 3',5'-bisphosphate (R02021, EC 1.8.4.8). Catalysed by phosphoadenosine phosphosulfate reductase: cysH (ALANTH_2207).
(4) Sulfite => Hydrogen sulfide. Hydrogen sulfide + 6 Oxidized ferredoxin + 3 H2O <=> Sulfite + 6 Reduced ferredoxin + 6 H+ (R00859, EC 1.8.7.1). Catalysed by sulfite reductase (ferredoxin): nirA (ALANTH_1946), cysI (ALANTH_2210).

## Further reactions
Thiosulfate => Tetrathionate. 2 Thiosulfate + 2 Ferricytochrome c <=> Tetrathionate + 2 Ferrocytochrome c (R00029, EC 1.8.2.2). Catalysed by thiosulfate dehydrogenase: ALANTH_1539.
Thiosulfate => Sulfate. Thiosulfate + 5 H2O + 8 Ferricytochrome c <=> 2 Sulfate + 8 Ferrocytochrome c + 10 H+ (R10151). Catalysed by L-cysteine S-thiosulfotransferase: soxA (ALANTH_0585); L-cysteine S-thiosulfotransferase: soxX (ALANTH_0582); S-sulfosulfanyl-L-cysteine sulfohydrolase: soxB (ALANTH_0587); sulfane dehydrogenase subunit SoxC: soxC (ALANTH_0580); sulfur-oxidizing protein SoxY: soxY (ALANTH_0583); sulfur-oxidizing protein SoxZ: soxZ (ALANTH_0584); S-disulfanyl-L-cysteine oxidoreductase SoxD: soxD (ALANTH_0581).
Hydrogen sulfide => Sulfur. Hydrogen sulfide + 2 Ferricytochrome c <=> Sulfur + 2 Ferrocytochrome c + 2 H+ (R09499, EC 1.8.2.3). Catalysed by sulfide dehydrogenase [flavocytochrome c] flavoprotein chain: ALANTH_1560; cytochrome subunit of sulfide dehydrogenase: ALANTH_1559.
Hydrogen sulfide => L-Cysteine. O-Acetyl-L-serine + Hydrogen sulfide <=> L-Cysteine + Acetate (R00897, EC 2.5.1.47). Catalysed by cysteine synthase: cysK (ALANTH_2205).

## Modules complete in this genome
Cysteine biosynthesis, serine => cysteine (M00021)
Sulfur oxidation, SOX system, thiosulfate => sulfate (M00595)
Sulfide oxidation, sulfide => sulfur (M00985)
